Porphyrin and Chlorophyll Metabolism in Saccharomyces cerevisiae S288C
Subsystem of iMM904 (silicolife/yeastchassis), a genome-scale metabolic model of Saccharomyces cerevisiae S288C. It holds 13 reactions and 14 genes.

1. 5 aminolevulinate synthase, EC 2.3.1.37
   Glycine + H + Succinyl CoA -> 5 Amino 4 oxopentanoate + CO2 + CoA  (mitochondria)
   Genes: HEM1 [YDR232W]

2. porphobilinogen synthase, EC 4.2.1.24
   2 5 Amino 4 oxopentanoate -> H + 2 H2O + Porphobilinogen  (cytosol)
   Genes: HEM2 [YGL040C]

3. hydroxymethylbilane synthase, EC 4.3.1.8
   H2O + 4 Porphobilinogen -> Hydroxymethylbilane + 4 Ammonium  (cytosol)
   Genes: HEM3 [YDL205C]

4. uroporphyrinogen III synthase, EC 4.2.1.75
   Hydroxymethylbilane -> H2O + Uroporphyrinogen III  (cytosol)
   Genes: HEM4 [YOR278W]

5. uroporphyrinogen methyltransferase, EC 2.1.1.107
   2 S Adenosyl L methionine + Uroporphyrinogen III -> 2 S Adenosyl L homocysteine + dihydrosirohydrochlorin + H  (cytosol)
   Genes: MET1 [YKR069W]

6. sirohydrochlorin dehydrogenase
   dihydrosirohydrochlorin + NAD+ -> H + Nicotinamide adenine dinucleotide reduced + sirohydrochlorin  (cytosol)
   Genes: MET8 [YBR213W]

7. sirohydrochlorin ferrochetalase, EC 4.99.1.4
   Fe2 + sirohydrochlorin -> 3 H + Siroheme  (cytosol)
   Genes: MET8 [YBR213W]

8. uroporphyrinogen decarboxylase uroporphyrinogen III, EC 4.1.1.37
   4 H + Uroporphyrinogen III -> 4 CO2 + Coproporphyrinogen III  (cytosol)
   Genes: HEM12 [YDR047W]

9. coproporphyrinogen oxidase O2 required, EC 1.3.3.3
   Coproporphyrinogen III + 2 H + O2 -> 2 CO2 + 2 H2O + Protoporphyrinogen IX  (cytosol)
   Genes: HEM13 [YDR044W]

10. protoporphyrinogen oxidase mitochondrial, EC 1.3.3.4
   3 O2 + 2 Protoporphyrinogen IX -> 6 H2O + 2 Protoporphyrin  (mitochondria)
   Genes: HEM14 [YER014W]

11. Ferrochelatase mitochondrial, EC 4.99.1.1
   Fe2 + Protoporphyrin -> 2 H + Protoheme  (mitochondria)
   Genes: HEM15 [YOR176W]

12. Heme O synthase mitochondrial, EC 2.5.1.-
   Farnesyl diphosphate + H2O + Protoheme -> Heme O + Diphosphate  (mitochondria)
   Genes: COX10 [YPL172C]

13. Heme O monooxygenase mitochondrial
   Heme O + Nicotinamide adenine dinucleotide reduced + O2 -> H2O + Heme A + NAD+  (mitochondria)
   Genes: ARH1 [YDR376W] and COX15 [YER141W] and YAH1 [YPL252C]

Genes: HEM1, HEM13, HEM15, ARH1, COX15, YAH1, COX10, HEM3, HEM2, HEM14, MET8, MET1, HEM4, HEM12